Thiamine metabolism in Streptococcus agalactiae STIR CD 22
Subsystem of AGORA2 Streptococcus agalactiae STIR CD 22, a genome-scale metabolic model of Streptococcus agalactiae STIR CD 22, version 2.01. It holds 10 reactions and 17 genes.

- Adenylyl-[ThiS protein] + S-sulfanylcysteine-[IscS protein] + NADPH ⇌ AMP + HS-[IscS protein] + NADP+ + Thiocarboxy-[ThiS protein] in the cytosol. tRNA uracil 4-sulfurtransferase, encoded by 1154850.3.1942_15.peg.
- ATP + L-cysteine + 1-deoxy-D-xylulose 5-phosphate + L-tyrosine → 4-Hydroxy-benzyl alcohol + 4-Methyl-5-(2-phosphoethyl)-thiazole + L-alanine + AMP + CO2 + H2O + H+ + Diphosphate in the cytosol. thiazole phosphate synthesis, encoded by unknown genes and (QOR44_RS05490 [WP_000863504.1] or WP_000639608.1 or SAG0126_RS116485 or WP_000173347.1) and unknown gene. MetaNetX MNXR69971.
- 2-Methyl-4-amino-5-hydroxymethylpyrimidine diphosphate + 4-Methyl-5-(2-phosphoethyl)-thiazole + H+ → Diphosphate + Thiamin monophosphate in the cytosol. thiamine-phosphate diphosphorylase (EC 2.5.1.3), encoded by SAG0126_RS0111130. MetaNetX MNXR55960.
- ATP + Thiamin monophosphate → ADP + Thiamine diphosphate in the cytosol. thiamine-phosphate kinase (EC 2.7.4.16), encoded by WP_000241520.1 or SAG0126_RS111895.
- 2-Methyl-4-amino-5-hydroxymethylpyrimidine diphosphate + 4-Methyl-5-[2-(phosphonooxy)ethyl]-1,3-thiazole-2-carboxylate + 2 H+ ⇌ CO2 + Diphosphate + Thiamin monophosphate in the cytosol. Thiamine-phosphate diphosphorylase, encoded by 1154850.3.1532_5.peg.
- ATP + Thiamin → AMP + H+ + Thiamine diphosphate in the cytosol. Thiamin Pyrophosphokinase (Ec 2.7.6.2), encoded by SAG0126_RS116750. KEGG R00619; MetaNetX MNXR104886.
- H2O + Thiamin → 4-Amino-5-hydroxymethyl-2-methylpyrimidine + 4-Methyl-5-(2-hydroxyethyl)-thiazole + H+ in the cytosol. thiaminase (EC 3.5.99.2), encoded by SAG0126_RS0111135 or (SAG0126_RS113895 or WP_001263956.1). MetaNetX MNXR5106.
- 4-Amino-5-hydroxymethyl-2-methylpyrimidine + ATP → 4-Amino-2-methyl-5-phosphomethylpyrimidine + ADP + H+ in the cytosol. hydroxymethylpyrimidine kinase (ATP) (EC 2.7.1.49), encoded by SAG0126_RS114075. MetaNetX MNXR2985.
- 4-Amino-2-methyl-5-phosphomethylpyrimidine + ATP → 2-Methyl-4-amino-5-hydroxymethylpyrimidine diphosphate + ADP in the cytosol. phosphomethylpyrimidine kinase (EC 2.7.4.7), encoded by 1154850.3.1534_18.peg. MetaNetX MNXR69768.
- 4-Methyl-5-(2-hydroxyethyl)-thiazole + ATP → 4-Methyl-5-(2-phosphoethyl)-thiazole + ADP + H+ in the cytosol. hydroxyethylthiazole kinase (EC 2.7.1.50), encoded by SAG0126_RS114080 or WP_000280417.1. MetaNetX MNXR2946.

Genes: SAG0126_RS114080, WP_000280417.1, SAG0126_RS114075, 1154850.3.1534_18.peg, 1154850.3.1942_15.peg, QOR44_RS05490, WP_000639608.1, SAG0126_RS116485, WP_000173347.1, SAG0126_RS116750, SAG0126_RS0111135, SAG0126_RS113895, WP_001263956.1, WP_000241520.1, SAG0126_RS111895, SAG0126_RS0111130, 1154850.3.1532_5.peg